One subsystem of 2751153.3 (emmamglass/ProbioticsAndWomensHealth), a genome-scale metabolic model of Coprobacter secundus subsp. similis: 7 reactions and 8 genes.
The model file names no subsystems; reactions are grouped by the subsystem or pathway that their identifiers have in BiGG, VMH, KEGG or MetaCyc, so a group may be only a fragment of its pathway.
The model names genes by KEGG entries, such as bsa:Bacsa_1378. These are probably homologs, not this organism's own genes.

1. O-Phospho-4-hydroxy-L-threonine phospho-lyase (adding water), EC 4.2.3.1
   4-(Phosphonooxy)-threonine + H2O => 4-Hydroxy-L-threonine + Phosphate  (cytosol)
   Genes: bsa:Bacsa_1378

2. NAD-dependent threonine 4-phosphate dehydrogenase, EC 1.1.1.262
   NAD + 4-(Phosphonooxy)-threonine <=> 2-Amino-3-oxo-4-phosphonooxybutyrate + NADH + H+  (cytosol)
   Genes: bvs:BARVI_04945

3. rxn05116
   H+ + 2-Amino-3-oxo-4-phosphonooxybutyrate => CO2 + 3-Amino-2-oxopropyl phosphate  (cytosol)
   Genes: bvs:BARVI_04945

4. pyridoxine 5'-phosphate synthase, EC 2.6.99.2
   3-Amino-2-oxopropyl phosphate + 1-deoxy-D-xylulose5-phosphate => Pyridoxine phosphate + 2 H2O + Phosphate + H+  (cytosol)
   Genes: tav:G4V39_10210 or bfr:BF3967

5. 4-phospho-D-erythronate:NAD+ 2-oxidoreductase, EC 1.1.1.290
   4-Phosphoerythronate + NAD <=> 2-Oxo-3-hydroxy-4-phosphobutanoate + NADH + H+  (cytosol)
   Genes: drc:G0Q07_10480

6. O-Phospho-4-hydroxy-L-threonine:2-oxoglutarate aminotransferase, EC 2.6.1.52
   4-(Phosphonooxy)-threonine + 2-Oxoglutarate <=> L-Glutamate + 2-Oxo-3-hydroxy-4-phosphobutanoate  (cytosol)
   Genes: bvs:BARVI_04135

7. PYRIDOXINE-4-DEHYDROGENASE-RXN, EC 1.1.1.65
   Pyridoxol + NADP <=> Pyridoxal + NADPH + H+  (cytosol)
   Genes: pko:PKOR_14065 or bur:Bcep18194_B2855

Subsystem: Vitamin B6 metabolism